Pentose phosphate pathway in Saccharomyces cerevisiae S288C
Subsystem of The Consensus Genome-Scale Metabolic Model of Yeast (hongzhonglu/digital_cell_course), a genome-scale metabolic model of Saccharomyces cerevisiae S288C. It holds 11 reactions and 17 genes.

reaction | equation | compartment | EC | gene rule | PMID
r_0888: phosphoglucomutase | D-glucose 6-phosphate ⇌ D-glucose 1-phosphate | cytoplasm | 5.4.2.2 | PGM2 [YMR105C] or PGM1 [YKL127W] | 18042468, 8119301
r_0907: phosphopentomutase | alpha-D-ribose 1-phosphate(2-) ⇌ ribose-5-phosphate | cytoplasm | 5.4.2.2, 5.4.2.7 | PGM1 [YKL127W] or PGM2 [YMR105C] or PRM15 [YMR278W] | -
r_0916: phosphoribosylpyrophosphate synthetase | ATP + ribose-5-phosphate → AMP + H+ + PRPP | cytoplasm | 2.7.6.1 | (PRS1 [YKL181W] and PRS2 [YER099C]) or (PRS1 [YKL181W] and PRS3 [YHL011C]) or (PRS1 [YKL181W] and PRS4 [YBL068W]) or (PRS2 [YER099C] and PRS5 [YOL061W]) or (PRS4 [YBL068W] and PRS5 [YOL061W]) | 10212224
r_0982: ribose-5-phosphate isomerase | D-ribulose 5-phosphate ⇌ ribose-5-phosphate | cytoplasm | 5.3.1.6 | RKI1 [YOR095C] | 9763699
r_1049: transketolase 1 | D-xylulose 5-phosphate + ribose-5-phosphate ⇌ glyceraldehyde 3-phosphate + sedoheptulose 7-phosphate | cytoplasm | 2.2.1.1 | TKL2 [YBR117C] or TKL1 [YPR074C] | 8268320
r_4384: D-Gluconate:NADP+ 5-oxidoreductase | H+ + NADPH + 5-dehydro-D-gluconate → NADP(+) + D-gluconate | cytoplasm | 1.1.1.-, 1.1.1.69 | - | -
r_0466: glucose 6-phosphate dehydrogenase | D-glucose 6-phosphate + NADP(+) → 6-O-phosphono-D-glucono-1,5-lactone + H+ + NADPH | cytoplasm | 1.1.1.49 | ZWF1 [YNL241C] | 2269430
r_0091: 6-phosphogluconolactonase | 6-O-phosphono-D-glucono-1,5-lactone + H2O → 6-phospho-D-gluconate + H+ | cytoplasm | 3.1.1.31 | SOL4 [YGR248W] or SOL3 [YHR163W] | 14454532
r_0889: phosphogluconate dehydrogenase | 6-phospho-D-gluconate + NADP(+) → CO2 + D-ribulose 5-phosphate + NADPH | cytoplasm | 1.1.1.44 | GND2 [YGR256W] or GND1 [YHR183W] | 24626
r_0984: ribulose 5-phosphate 3-epimerase | D-ribulose 5-phosphate ⇌ D-xylulose 5-phosphate | cytoplasm | 5.1.3.1 | RPE1 [YJL121C] | 9032985
r_4567: 6-phosphogluconate phosphatase | 6-phospho-D-gluconate + H2O → phosphate + D-gluconate | cytoplasm | 3.1.3.-, 3.1.3.2, 3.1.3.29 | - | -

Genes: SOL4, SOL3, ZWF1, PGM2, PGM1, GND2, GND1, PRM15, PRS1, PRS2, PRS3, PRS4, PRS5, RKI1, RPE1, TKL2, TKL1